# Butanoate metabolism - Mannheimia haemolytica D174
KEGG pathway mhao00650
Organism: Mannheimia haemolytica D174 (Prokaryotes > Bacteria > other Gammaproteobacteria > Mannheimia)
Derived from the reference map by orthology, which does not show that the pathway is active here.
Class: Metabolism > Carbohydrate metabolism

[Reactions]
Succinate semialdehyde => Succinate. Succinate semialdehyde + NAD+ + H2O <=> Succinate + NADH + H+ (R00713, EC 1.2.1.16). Catalysed by succinate-semialdehyde dehydrogenase / glutarate-semialdehyde dehydrogenase: gabD (J451_09275).
Succinate semialdehyde => Succinate. Succinate semialdehyde + NADP+ + H2O <=> Succinate + NADPH + H+ (R00714, EC 1.2.1.16, 1.2.1.79). Catalysed by succinate-semialdehyde dehydrogenase / glutarate-semialdehyde dehydrogenase: gabD.
Succinate <=> Fumarate. Quinone + Succinate <=> Hydroquinone + Fumarate (R02164, EC 1.3.5.1). Catalysed by succinate dehydrogenase flavoprotein subunit: J451_07510; succinate dehydrogenase iron-sulfur subunit: J451_07505; succinate dehydrogenase subunit C: J451_07500; succinate dehydrogenase subunit D: J451_07495.
Pyruvate => Acetyl-CoA. Acetyl-CoA + Formate <=> CoA + Pyruvate (R00212, EC 2.3.1.54). Catalysed by formate C-acetyltransferase: J451_11205.
Pyruvate => (S)-2-Acetolactate. (S)-2-Acetolactate + CO2 <=> 2 Pyruvate (R00226, EC 2.2.1.6). Catalysed by acetolactate synthase I/II/III large subunit: J451_02065, J451_10900; acetolactate synthase I/III small subunit: ilvH (J451_02070); acetolactate synthase II small subunit: J451_10895.
Butanal => Butanoyl-CoA. Butanal + CoA + NAD+ <=> Butanoyl-CoA + NADH + H+ (R01172, EC 1.2.1.10). Catalysed by acetaldehyde dehydrogenase / alcohol dehydrogenase: J451_04090.
Glutaconyl-1-CoA => Crotonoyl-CoA. Glutaconyl-1-CoA <=> Crotonoyl-CoA + CO2 (R03028, EC 1.3.8.6, 7.2.4.5). Catalysed by carboxybiotin decarboxylase: J451_10550.
